1343064.4 (emmamglass/PATHGENN): One carbon pool by folate
Organism: Staphylococcus aureus subsp. aureus ST772-MRSA-V
13 reactions and 12 genes.
The model file names no subsystems; reactions are grouped by the subsystem or pathway that their identifiers have in BiGG, VMH, KEGG or MetaCyc, so a group may be only a fragment of its pathway.
Gene identifiers with a prefix, such as sah:SaurJH1_1642, appear to be sequence matches in KEGG and can belong to other species.

1. 5-Formyltetrahydrofolate Cyclo-Ligase (rxn32228_c), EC 6.3.3.2
   5-Formyltetrahydrofolate + ATP → 5-10-Methenyltetrahydrofolate + ADP + Phosphate  (cytosol)
   Genes: sah:SaurJH1_1642 or lpil:LIP_0154 or rum:CK1_06990

2. Methenyltetrahydrofolate Cyclohydrolase (rxn35246_c), EC 3.5.4.9
   H+ + 10-Formyltetrahydrofolate ⇌ H2O + 5-10-Methenyltetrahydrofolate  (cytosol)
   Genes: sam:MW0946

3. Methylenetetrahydrofolate Dehydrogenase (Nadp+) (rxn32777_c), EC 1.5.1.5
   NADPH + 5-10-Methenyltetrahydrofolate ⇌ NADP + 5-10-Methylenetetrahydrofolate  (cytosol)
   Genes: sam:MW0946

4. N2-Formyl-N1-(5-phospho-D-ribosyl)glycinamide formyltransferase (rxn35343_c), EC 2.1.2.2
   2 H+ + Tetrahydrofolate + N-Formyl-GAR ⇌ H2O + 5-10-Methenyltetrahydrofolate + GAR  (cytosol)
   Genes: sux:SAEMRSA15_09030

5. RXN-6321 (rxn24149_c), EC 2.1.2.10
   H+ + 5-Formyltetrahydrofolate → H2O + 5-10-Methenyltetrahydrofolate  (cytosol)
   Genes: sau:SA1367

6. 10-Formyltetrahydrofolate:L-methionyl-tRNA N-formyltransferase (rxn30128_c), EC 2.1.2.9
   L-Methionyl-tRNA + 10-Formyltetrahydrofolate ⇌ N-Formylmethionyl-tRNA + H+ + Tetrahydrofolate  (cytosol)
   Genes: eat:EAT1b_2867 or esi:Exig_1926 or sam:MW1099

7. 5,6,7,8-Tetrahydrofolate:Nadp+ Oxidoreductase (rxn12649_c), EC 1.5.1.3
   Folate + 2 NADPH + 2 H+ ⇌ 2 NADP + Tetrahydrofolate  (cytosol)
   Genes: saun:SAKOR_01363 or suw:SATW20_04710

8. 5,6,7,8-tetrahydrofolate:NADP+ oxidoreductase (rxn30104_c), EC 1.5.1.3
   NADP + Tetrahydrofolate ⇌ NADPH + H+ + Dihydrofolate  (cytosol)
   Genes: saun:SAKOR_01363 or suw:SATW20_04710

9. Dihydrofolate:NAD+ oxidoreductase (rxn01601_c), EC 1.5.1.3
   NAD + Dihydrofolate ⇌ NADH + H+ + Folate  (cytosol)
   Genes: saun:SAKOR_01363 or suw:SATW20_04710

10. 5,6,7,8-Tetrahydrofolate:NAD+ oxidoreductase (rxn14120_c), EC 1.5.1.3
   2 NAD + Tetrahydrofolate ⇌ 2 NADH + 2 H+ + Folate  (cytosol)
   Genes: saun:SAKOR_01363 or suw:SATW20_04710

11. Dihydrofolate:NADP+ oxidoreductase (rxn01602_c), EC 1.5.1.3
   NADP + Dihydrofolate ⇌ NADPH + H+ + Folate  (cytosol)
   Genes: saun:SAKOR_01363 or suw:SATW20_04710

12. 5,6,7,8-Tetrahydrofolate:NAD+ oxidoreductase (rxn32434_c), EC 1.5.1.3
   NADH + H+ + Dihydrofolate ⇌ NAD + Tetrahydrofolate  (cytosol)
   Genes: saun:SAKOR_01363 or suw:SATW20_04710

13. Formate--Tetrahydrofolate Ligase (rxn31923_c), EC 6.3.4.3
   ATP + Formate + Tetrahydrofolate ⇌ ADP + Phosphate + 10-Formyltetrahydrofolate  (cytosol)
   Genes: sao:SAOUHSC_01845

Genes: sah:SaurJH1_1642, lpil:LIP_0154, rum:CK1_06990, eat:EAT1b_2867, esi:Exig_1926, sam:MW1099, saun:SAKOR_01363, suw:SATW20_04710, sam:MW0946, sau:SA1367, sux:SAEMRSA15_09030, sao:SAOUHSC_01845